blankName (saracardoso/Metabolic_Models): Beta-alanine metabolism
Organism: Homo sapiens
13 reactions and 19 genes.

1. MAR04078, EC 1.5.3.17
   H2O + O2 + spermine → 3-amino-propanal + H2O2 + spermidine  (cytosol)
   Genes: SMOX Closed in the default model.

2. MAR04079, EC 1.2.1.3
   3-amino-propanal + H2O + NADP+ → beta-alanine + 2 H+ + NADPH  (cytosol)
   Genes: ALDH3A2 or ALDH2 or ALDH1B1 or ALDH9A1 or ALDH7A1 Closed in the default model.

3. MAR04425, EC 6.3.2.11
   ATP + beta-alanine + histidine → AMP + carnosine + H+ + PPi  (cytosol)
   Genes: CARNS1
   Evidence: PMID 448355, 487087 Closed in the default model.

4. MAR04427, EC 3.4.13.3, 3.4.13.20
   carnosine + H2O → beta-alanine + histidine  (cytosol)
   Genes: CNDP2 or CNDP1
   Evidence: PMID 2334521, 4026801

5. MAR07993, EC 1.2.1.3
   3-amino-propanal + H2O + NAD+ → beta-alanine + 2 H+ + NADH  (cytosol)
   Genes: ALDH3A2 or ALDH2 or ALDH1B1 or ALDH9A1 or ALDH7A1 Closed in the default model.

6. MAR07991
   H2O + O2 + spermidine → 1,3-diaminopropane + 4-aminobutanal + H2O2  (cytosol)

7. MAR07992, EC 1.4.3.6, 1.4.3.21, 1.4.3.22
   1,3-diaminopropane + H2O + O2 → 3-amino-propanal + H+ + H2O2 + NH3  (cytosol)
   Genes: AOC1 or AOC3 or AOC2 Closed in the default model.

8. 1, 3-Diaminopropane:Oxygen Oxidoreductase (Deaminating) (MAR00039), EC 1.4.3.6
   1,3-diaminopropane + H2O + O2 → 3-amino-propanal + H2O2 + NH4+  (cytosol)
   Genes: AOC1 or AOC3 or AOC2
   Evidence: PMID 15035803, 8920635, 9653080 Closed in the default model.

9. MAR04689
   4-aminobutanal + H2O + NAD+ → 4-aminobutyrate + 2 H+ + NADH  (cytosol)
   Genes: ALDH9A1

10. MAR04174, EC 4.1.1.11, 4.1.1.15
   aspartate + H+ → beta-alanine + CO2  (cytosol)
   Genes: GAD1 or GAD2
   Evidence: PMID 10411630, 12887686, 1516767, 2878977, 6387051, 6707648 Closed in the default model.

11. MAR04330, EC 2.6.1.55, 2.6.1.19
   3-oxopropanoate + glutamate ⇌ AKG + beta-alanine  (mitochondria)
   Genes: ABAT
   Evidence: PMID 10447691, 23842, 3113494, 3132542, 4154214, 4719123, 7851425

12. MAR04347, EC 3.5.1.6
   3-ureidopropionate + H+ + H2O → beta-alanine + CO2 + NH3  (cytosol)
   Genes: UPB1
   Evidence: PMID 10542323, 15638804, 3678231 Closed in the default model.

13. MAR04735, EC 4.2.1.17
   acrylyl-CoA + H2O ⇌ 3-hydroxypropionyl-CoA  (mitochondria)
   Genes: HADHA and EHHADH and ECHS1
   Evidence: PMID 10671535

Genes: SMOX, ALDH3A2, ALDH2, ALDH1B1, ALDH9A1, ALDH7A1, GAD1, GAD2, ABAT, UPB1, CARNS1, CNDP2, CNDP1, HADHA, EHHADH, ECHS1, AOC1, AOC3, AOC2